One subsystem of EMBL GEMs Porphyromonas somerae DSM 23386, a genome-scale metabolic model of Porphyromonas somerae DSM 23386: 5 reactions and 1 gene.
The model file names no subsystems; reactions are grouped by the subsystem or pathway that their identifiers have in BiGG, VMH, KEGG or MetaCyc, so a group may be only a fragment of its pathway.

1. Acetyl CoA C acyltransferase  decanoyl CoA, EC 2.3.1.16
   Acetyl-CoA + Decanoyl CoA ⇌ 3-Oxododecanoyl-CoA + Coenzyme A  (cytosol)

2. Acetyl CoA C acyltransferase  dodecanoyl CoA
   Acetyl-CoA + Dodecanoyl CoA n C120CoA ⇌ 3-Oxotetradecanoyl-CoA + Coenzyme A  (cytosol)

3. Acyl CoA dehydrogenase  2 methylbutnoyl CoA, EC 1.3.99.2
   O2 + 2 2-Methylbutanoyl-CoA → 2 H2O + 2 Trans-2-Methylbut-2-enoyl-CoA  (cytosol)
   Genes: MWL85_RS07995 [WP_018027939_1]

4. Acyl CoA dehydrogenase  decanoyl CoA, EC 1.1.1, 1.3.99.3
   Nicotinamide adenine dinucleotide + Decanoyl CoA ⇌ Trans-Dec-2-enoyl-CoA + H+ + Nicotinamide adenine dinucleotide - reduced  (cytosol)
   Genes: MWL85_RS07995 [WP_018027939_1]

5. Acyl CoA dehydrogenase  dodecanoyl CoA
   Nicotinamide adenine dinucleotide + Dodecanoyl CoA n C120CoA ⇌ H+ + Nicotinamide adenine dinucleotide - reduced + Trans Dodec 2 enoyl CoA  (cytosol)
   Genes: MWL85_RS07995 [WP_018027939_1]

Subsystem: Lipids